One subsystem of HB (cumbof/muODE), a genome-scale metabolic model of an organism or community that the file does not name: 3 reactions and 3 genes.

reaction | equation | compartment | EC | gene rule | PMID
ATP:D-tagatose-6-phosphate 1-phosphotransferase | ATP + D-Tagatose 6-phosphate -> H+ + ADP + D-Tagatose 1,6-biphosphate | cytosol | 2.7.1.11 | DS996841_1_709 | -
Lactose 6-phosphate 6-phosphogalactohydrolase | H2O + Lactose-6-phosphate -> beta-D-Glucose + 6-Phospho-D-galactose | cytosol | 3.2.1.85 | DS996842_1_284 or DS996846_1_38 | -
6-phospho-beta-galactosidase | H2O + Lactose-6-phosphate -> D-Glucose + 6-Phospho-D-galactose | cytosol | 3.2.1.85 | DS996842_1_284 or DS996846_1_38 | -

Genes: DS996841_1_709, DS996842_1_284, DS996846_1_38

Subsystem: lactose and galactose degradation I